Urea cycle in Escherichia coli KTE48
Subsystem of AGORA2 Escherichia coli KTE48, a genome-scale metabolic model of Escherichia coli KTE48, version 2.01. It holds 9 reactions and 20 genes.

reaction | equation | compartment | EC | gene rule | PMID
ACGS: N-acetylglutamate synthase | Acetyl-CoA + L-glutamate => N-acetyl-L-glutamate(2-) + CoA + H+ | cytosol | 2.3.1.1 | 1182655.3.3830_1.peg | -
ACODAr: Acetylornithine deacetylase, reversible | N(2)-acetyl-L-ornithine + H2O <=> Acetate + Ornithine | cytosol | 3.5.1.14, 3.5.1.16 | 1182655.3.2270_14.peg or 1182655.3.2727_10.peg or 1182655.3.3653_14.peg or 1182655.3.4431_8.peg | -
GLYAMDTRc: Glycine Amidinotransferase, Cytosolic | L-arginine + Glycine <=> guanidinoacetic acid + Ornithine | cytosol | 2.1.4.1 | A1S5_RS19110 or A1S5_RS06695 or A1S5_RS14930 or A1S5_RS21320 or WP_000130189.1 | -
OCBT: ornithine carbamoyltransferase | Carbamoyl phosphate + Ornithine <=> L-citrulline + H+ + phosphate | cytosol | 2.1.3.3 | 1182655.3.708_21.peg | -
ORNDC: Ornithine Decarboxylase | H+ + Ornithine => CO2 + Putrescine | cytosol | 4.1.1.17 | (WP_001297242.1 or A1S5_RS15560 or WP_000839766.1 or A1S5_RS04260) or (A1S5_RS04925 or WP_001585985.1) | -
SPMS: Spermidine Synthase | S-Adenosylmethioninamine + Putrescine => 5-Methylthioadenosine + H+ + Spermidine | cytosol | 2.5.1.16 | A1S5_RS18585 | -
AGPR: N-acetyl-g-glutamyl-phosphate reductase | 2-acetamido-5-oxopentanoate + NADP+ + phosphate <=> N-acetyl-L-gamma-glutamyl phosphate(3-) + H+ + NADPH | cytosol | 1.2.1.38 | 1182655.3.405.peg | -
G5SADs: L-Glutamate 5-Semialdehyde Dehydratase (Spontaneous) | L-Glutamate 5-semialdehyde => 1-Pyrroline-5-carboxylate + H2O + H+ | cytosol | - | - | -
r0156: L-Glutamine:Pyruvate Aminotransferase | L-glutamine + Pyruvate => 2-oxoglutaramate + L-alanine | cytosol | 2.6.1.15 | WP_000069226.1 | -